Pathway: Monobactam biosynthesis - Rickettsia typhi Wilmington
KEGG pathway rty00261
Organism: Rickettsia typhi Wilmington (Prokaryotes > Bacteria > Alphaproteobacteria > Rickettsia)
Projected from a reference pathway through KEGG orthologs, so not all of it need apply to this organism.
Class: Metabolism > Biosynthesis of other secondary metabolites

Monobactams are beta-lactam antibiotics containing a monocyclic beta-lactam nucleus, which is structurally different from penicillin and cephalosporin core structures with another fused ring. This diagram shows biosynthesis of nocardicin A, a naturally occurring monobactam, via the pentapeptide formed by condensation of L-4-hydroxyphenylglycine (L-pHPG), L-arginine and L-serine. Other naturally occurring monobactams are also shown but the biosynthetic pathway is not yet fully characterized. Sulfazecin and other 3-aminomonobactamic acid derivatives are derived from serine or threonine, and tabtoxinine-beta-lactam is a phytotoxin. Aztreonam, a synthetic monobactam originally isolated as SQ 26,180 from Chromobacterium violaceum, is the first clinically used monobactam.

Reactions:
  L-Aspartate => 4-Phospho-L-aspartate. ATP + L-Aspartate <=> ADP + 4-Phospho-L-aspartate (R00480, EC 2.7.2.4). Catalysed by aspartate kinase: lysC (RT0738).
  Pyruvate + L-Aspartate 4-semialdehyde => (2S,4S)-4-Hydroxy-2,3,4,5-tetrahydrodipicolinate. L-Aspartate 4-semialdehyde + Pyruvate <=> (2S,4S)-4-Hydroxy-2,3,4,5-tetrahydrodipicolinate + H2O (R10147, EC 4.3.3.7). Catalysed by 4-hydroxy-tetrahydrodipicolinate synthase: dapA (RT0415).
  (2S,4S)-4-Hydroxy-2,3,4,5-tetrahydrodipicolinate => 2,3,4,5-Tetrahydrodipicolinate. 2,3,4,5-Tetrahydrodipicolinate + NAD+ + H2O <=> (2S,4S)-4-Hydroxy-2,3,4,5-tetrahydrodipicolinate + NADH + H+ (R04198, EC 1.17.1.8). Catalysed by 4-hydroxy-tetrahydrodipicolinate reductase: dapB (RT0137).
  (2S,4S)-4-Hydroxy-2,3,4,5-tetrahydrodipicolinate => 2,3,4,5-Tetrahydrodipicolinate. 2,3,4,5-Tetrahydrodipicolinate + NADP+ + H2O <=> (2S,4S)-4-Hydroxy-2,3,4,5-tetrahydrodipicolinate + NADPH + H+ (R04199, EC 1.17.1.8). Catalysed by 4-hydroxy-tetrahydrodipicolinate reductase: dapB.

Other genes on the map:
  asd (RT0306): ASA dehydrogenase [K00133; EC 1.2.1.11]
